Pathway: Microbial metabolism in diverse environments - Demequina sediminis
KEGG pathway dss01120
Organism: Demequina sediminis (Prokaryotes > Bacteria > Actinomycetota > Demequina)
Derived from the reference map by orthology, which does not show that the pathway is active here.
Only part of this genome's gene assignments is listed here.
Class: Pathway map

Pentose phosphate pathway, oxidative phase, glucose-6P => ribulose-5P (module M00006, complete in this genome)
1. beta-D-Glucose 6-phosphate <=> D-Glucono-1,5-lactone 6-phosphate. beta-D-Glucose 6-phosphate + NADP+ <=> D-Glucono-1,5-lactone 6-phosphate + NADPH + H+ (R02736, EC 1.1.1.363, 1.1.1.49). Catalysed by glucose-6-phosphate 1-dehydrogenase: zwf (GCM25873_09320). Alternatively: beta-D-Glucose 6-phosphate + NAD+ <=> D-Glucono-1,5-lactone 6-phosphate + NADH + H+ (R10907, EC 1.1.1.363). Catalysed by glucose-6-phosphate 1-dehydrogenase: zwf.
2. D-Glucono-1,5-lactone 6-phosphate <=> 6-Phospho-D-gluconate. D-Glucono-1,5-lactone 6-phosphate + H2O <=> 6-Phospho-D-gluconate (R02035, EC 3.1.1.31). Catalysed by 6-phosphogluconolactonase: pgl (GCM25873_09340).
3. 6-Phospho-D-gluconate <=> D-Ribulose 5-phosphate. 6-Phospho-D-gluconate + NADP+ <=> D-Ribulose 5-phosphate + CO2 + NADPH + H+ (R01528, EC 1.1.1.44). Catalysed by 6-phosphogluconate dehydrogenase: GCM25873_06830. Alternatively: 6-Phospho-D-gluconate + NAD+ <=> D-Ribulose 5-phosphate + CO2 + NADH + H+ (R10221, EC 1.1.1.343). Catalysed by 6-phosphogluconate dehydrogenase: GCM25873_06830.

Pentose phosphate pathway (Pentose phosphate cycle) (module M00004, partly present)
1. beta-D-Glucose 6-phosphate <=> D-Glucono-1,5-lactone 6-phosphate. Reaction R02736 (zwf), as in step 1 of module M00006. Alternatively: Reaction R10907 (zwf), as in step 1 of module M00006.
2. D-Glucono-1,5-lactone 6-phosphate <=> 6-Phospho-D-gluconate. Reaction R02035 (pgl), as in step 2 of module M00006.
3. 6-Phospho-D-gluconate <=> D-Ribulose 5-phosphate. Reaction R01528 (GCM25873_06830), as in step 3 of module M00006. Alternatively: Reaction R10221 (GCM25873_06830), as in step 3 of module M00006.
4. D-Ribulose 5-phosphate <=> D-Xylulose 5-phosphate (R01529, EC 5.1.3.1). Catalysed by ribulose-phosphate 3-epimerase: rpe (GCM25873_07960).
5. From the product of step 3: D-Ribulose 5-phosphate <=> D-Ribose 5-phosphate. Reaction R01056.
6. D-Ribose 5-phosphate + D-Xylulose 5-phosphate <=> Sedoheptulose 7-phosphate + D-Glyceraldehyde 3-phosphate. Sedoheptulose 7-phosphate + D-Glyceraldehyde 3-phosphate <=> D-Ribose 5-phosphate + D-Xylulose 5-phosphate (R01641, EC 2.2.1.1). Catalysed by transketolase: tktA (GCM25873_09310).
7. Sedoheptulose 7-phosphate + D-Glyceraldehyde 3-phosphate <=> D-Erythrose 4-phosphate + D-Fructose 6-phosphate. Reaction R08575.
8. D-Erythrose 4-phosphate + D-Xylulose 5-phosphate <=> D-Fructose 6-phosphate + D-Glyceraldehyde 3-phosphate. D-Fructose 6-phosphate + D-Glyceraldehyde 3-phosphate <=> D-Erythrose 4-phosphate + D-Xylulose 5-phosphate (R01067, EC 2.2.1.1). Catalysed by transketolase: tktA.
9. D-Fructose 6-phosphate <=> alpha-D-Glucose 6-phosphate. alpha-D-Glucose 6-phosphate <=> D-Fructose 6-phosphate (R13199, EC 5.3.1.9). Catalysed by glucose-6-phosphate isomerase: pgi (GCM25873_01590).
10. alpha-D-Glucose 6-phosphate <=> beta-D-Glucose 6-phosphate (R02739, EC 5.3.1.9). Catalysed by glucose-6-phosphate isomerase: pgi.

Reductive pentose phosphate cycle (Calvin cycle) (module M00165, partly present)
1. CO2 + D-Ribulose 1,5-bisphosphate <=> 3-Phospho-D-glycerate. Reaction R00024.
2. 3-Phospho-D-glycerate <=> 3-Phospho-D-glyceroyl phosphate. ATP + 3-Phospho-D-glycerate <=> ADP + 3-Phospho-D-glyceroyl phosphate (R01512, EC 2.7.2.3). Catalysed by phosphoglycerate kinase: pgk (GCM25873_09380).
3. 3-Phospho-D-glyceroyl phosphate <=> D-Glyceraldehyde 3-phosphate. D-Glyceraldehyde 3-phosphate + Orthophosphate + NAD+ <=> 3-Phospho-D-glyceroyl phosphate + NADH + H+ (R01061, EC 1.2.1.12). Catalysed by glyceraldehyde 3-phosphate dehydrogenase (phosphorylating): GCM25873_09390.
4. D-Glyceraldehyde 3-phosphate <=> Glycerone phosphate (R01015, EC 5.3.1.1). Catalysed by triosephosphate isomerase (TIM): tpiA (GCM25873_09370).
5. D-Glyceraldehyde 3-phosphate + Glycerone phosphate <=> D-Fructose 1,6-bisphosphate. D-Fructose 1,6-bisphosphate <=> Glycerone phosphate + D-Glyceraldehyde 3-phosphate (R01068, EC 4.1.2.13). Catalysed by fructose-bisphosphate aldolase, class II: fba (GCM25873_20250).
6. D-Fructose 1,6-bisphosphate <=> D-Fructose 6-phosphate. Reaction R00762.
7. D-Fructose 6-phosphate + D-Glyceraldehyde 3-phosphate <=> D-Erythrose 4-phosphate + D-Xylulose 5-phosphate. Reaction R01067 (tktA), as in step 8 of module M00004.
8. D-Erythrose 4-phosphate + Glycerone phosphate <=> Sedoheptulose 1,7-bisphosphate. Sedoheptulose 1,7-bisphosphate <=> Glycerone phosphate + D-Erythrose 4-phosphate (R01829, EC 4.1.2.13). Catalysed by fructose-bisphosphate aldolase, class II: fba.
9. From the product of step 7: D-Erythrose 4-phosphate + D-Fructose 6-phosphate <=> Sedoheptulose 7-phosphate + D-Glyceraldehyde 3-phosphate. Reaction R08575.
10. From the product of step 8: Sedoheptulose 1,7-bisphosphate <=> Sedoheptulose 7-phosphate. Reaction R01845.
11. Sedoheptulose 7-phosphate + D-Glyceraldehyde 3-phosphate <=> D-Ribose 5-phosphate + D-Xylulose 5-phosphate. Reaction R01641 (tktA), as in step 6 of module M00004.
12. D-Ribose 5-phosphate <=> D-Ribulose 5-phosphate. Reaction R01056.
13. From the product of step 11: D-Xylulose 5-phosphate <=> D-Ribulose 5-phosphate. Reaction R01529 (rpe), as in step 4 of module M00004.
14. D-Ribulose 5-phosphate <=> D-Ribulose 1,5-bisphosphate. Reaction R01523.

Assimilatory nitrate reduction, nitrate => ammonia (module M00531, partly present)
1. Nitrate <=> Nitrite. Nitrite + Acceptor + H2O <=> Nitrate + Reduced acceptor (R00798, EC 1.7.99.-). Catalysed by assimilatory nitrate reductase catalytic subunit: nasA (GCM25873_04100).
2. Nitrite <=> Ammonia. Ammonia + 3 NAD+ + 2 H2O <=> Nitrite + 3 NADH + 3 H+ (R00787, EC 1.7.1.15, 1.7.1.4). Catalysed by nitrite reductase (NADH) small subunit: GCM25873_04130, GCM25873_04150; nitrite reductase [NAD(P)H] large subunit: nasC (GCM25873_04110). Alternatively: Ammonia + 3 NADP+ + 2 H2O <=> Nitrite + 3 NADPH + 3 H+ (R00789, EC 1.7.1.4). Catalysed by nitrite reductase [NAD(P)H] large subunit: nasC.

Further reactions
- Fumarate <=> (S)-Malate. (S)-Malate <=> Fumarate + H2O (R01082, EC 4.2.1.2). Catalysed by fumarate hydratase, class II: fumC (GCM25873_16360).
- Acetoacetyl-CoA <=> Acetyl-CoA. 2 Acetyl-CoA <=> CoA + Acetoacetyl-CoA (R00238, EC 2.3.1.9). Catalysed by acetyl-CoA C-acetyltransferase: atoB (GCM25873_08520).
- Oxaloacetate <=> (S)-Malate. (S)-Malate + NAD+ <=> Oxaloacetate + NADH + H+ (R00342, EC 1.1.1.37). Catalysed by malate dehydrogenase: mdh (GCM25873_27340).
- Succinate <=> Succinyl-CoA. ATP + Succinate + CoA <=> ADP + Orthophosphate + Succinyl-CoA (R00405, EC 6.2.1.5). Catalysed by succinyl-CoA synthetase beta subunit: sucC (GCM25873_27160).
- 2-Oxoglutarate <=> Isocitrate. Isocitrate + NADP+ <=> 2-Oxoglutarate + CO2 + NADPH + H+ (R00267, EC 1.1.1.42). Catalysed by isocitrate dehydrogenase: icd (GCM25873_27330).
- Isocitrate <=> cis-Aconitate. Isocitrate <=> cis-Aconitate + H2O (R01900, EC 4.2.1.3). Catalysed by aconitate hydratase A / 2-methylisocitrate dehydratase: acnA (GCM25873_06790).
- cis-Aconitate <=> Citrate. Citrate <=> cis-Aconitate + H2O (R01325, EC 4.2.1.3). Catalysed by aconitate hydratase A / 2-methylisocitrate dehydratase: acnA.
- Isocitrate <=> Oxalosuccinate. Isocitrate + NADP+ <=> Oxalosuccinate + NADPH + H+ (R01899, EC 1.1.1.42). Catalysed by isocitrate dehydrogenase: icd.
- Oxalosuccinate <=> 2-Oxoglutarate. Oxalosuccinate <=> 2-Oxoglutarate + CO2 (R00268, EC 1.1.1.42). Catalysed by isocitrate dehydrogenase: icd.
- 2-Oxoglutarate <=> L-Glutamate. L-Glutamate + NADP+ + H2O <=> 2-Oxoglutarate + Ammonia + NADPH + H+ (R00248, EC 1.4.1.13, 1.4.1.3, 1.4.1.4). Catalysed by glutamate dehydrogenase (NAD(P)+): GCM25873_26790; glutamate dehydrogenase (NADP+): GCM25873_10970; glutamate synthase (NADPH) large chain: GCM25873_09680; glutamate synthase (NADPH) small chain: gltD (GCM25873_09660).
- 5-Aminopentanoate <=> 5-Oxopentanoate. 5-Aminopentanoate + 2-Oxoglutarate <=> 5-Oxopentanoate + L-Glutamate (R02274, EC 2.6.1.48). Catalysed by 4-aminobutyrate aminotransferase / (S)-3-amino-2-methylpropionate transaminase / 5-aminovalerate transaminase: gabT (GCM25873_15280).
- 5-Oxopentanoate <=> Glutarate. 5-Oxopentanoate + NAD+ + H2O <=> Glutarate + NADH + H+ (R02401, EC 1.2.1.20). Catalysed by succinate-semialdehyde dehydrogenase / glutarate-semialdehyde dehydrogenase: GCM25873_15270.
- L-Lysine <=> D-Lysine (R00460, EC 5.1.1.10). Catalysed by amino-acid racemase: GCM25873_19890.
- Glycine <=> L-Serine. 5,10-Methylenetetrahydrofolate + Glycine + H2O <=> Tetrahydrofolate + L-Serine (R00945, EC 2.1.2.1). Catalysed by glycine hydroxymethyltransferase: glyA (GCM25873_27390).
- 2-Phospho-D-glycerate <=> Phosphoenolpyruvate. 2-Phospho-D-glycerate <=> Phosphoenolpyruvate + H2O (R00658, EC 4.2.1.11). Catalysed by enolase 1/2/3: eno (GCM25873_16710).
- Acetate <=> Acetyl phosphate. ATP + Acetate <=> ADP + Acetyl phosphate (R00315, EC 2.7.2.1). Catalysed by acetate kinase: ackA (GCM25873_26950).
- Acetate <=> Acetyl-CoA. ATP + Acetate + CoA <=> AMP + Diphosphate + Acetyl-CoA (R00235, EC 6.2.1.1). Catalysed by acetyl-CoA synthetase: acsA (GCM25873_18870).
- 10-Formyltetrahydrofolate <=> 5,10-Methenyltetrahydrofolate. 5,10-Methenyltetrahydrofolate + H2O <=> 10-Formyltetrahydrofolate + H+ (R01655, EC 3.5.4.9). Catalysed by methylenetetrahydrofolate dehydrogenase (NADP+) / methenyltetrahydrofolate cyclohydrolase: folD (GCM25873_27400).
- 5,10-Methenyltetrahydrofolate <=> 5,10-Methylenetetrahydrofolate. 5,10-Methylenetetrahydrofolate + NADP+ <=> 5,10-Methenyltetrahydrofolate + NADPH (R01220, EC 1.5.1.5). Catalysed by methylenetetrahydrofolate dehydrogenase (NADP+) / methenyltetrahydrofolate cyclohydrolase: folD.
- (2R)-3-Sulfolactate <=> 3-Sulfopyruvate. (2R)-3-Sulfolactate + NAD+ <=> 3-Sulfopyruvate + NADH + H+ (R07136, EC 1.1.1.37). Catalysed by malate dehydrogenase: mdh.
- 4-Phospho-L-aspartate <=> L-Aspartate 4-semialdehyde. L-Aspartate 4-semialdehyde + Orthophosphate + NADP+ <=> 4-Phospho-L-aspartate + NADPH + H+ (R02291, EC 1.2.1.11). Catalysed by aspartate-semialdehyde dehydrogenase: asd (GCM25873_23720).
- L-Ribulose 5-phosphate <=> D-Xylulose 5-phosphate (R05850, EC 5.1.3.4). Catalysed by L-ribulose-5-phosphate 4-epimerase: GCM25873_19310.
- D-Fructose 6-phosphate <=> D-Fructose 1,6-bisphosphate. ATP + D-Fructose 6-phosphate <=> ADP + D-Fructose 1,6-bisphosphate (R00756, EC 2.7.1.11). Catalysed by ATP-dependent phosphofructokinase / diphosphate-dependent phosphofructokinase: pfkA (GCM25873_09530).
- Sulfate <=> Adenylyl sulfate. ATP + Sulfate <=> Diphosphate + Adenylyl sulfate (R00529, EC 2.7.7.4). Catalysed by sulfate adenylyltransferase subunit 1: cysN (GCM25873_25660).
- 3'-Phosphoadenylyl sulfate <=> Sulfite. Thioredoxin + 3'-Phosphoadenylyl sulfate <=> Thioredoxin disulfide + Sulfite + Adenosine 3',5'-bisphosphate (R02021, EC 1.8.4.8). Catalysed by phosphoadenosine phosphosulfate reductase: cysH (GCM25873_25680).
- (Z)-But-2-ene-1,2,3-tricarboxylate <=> (2S,3R)-3-Hydroxybutane-1,2,3-tricarboxylate. (2S,3R)-3-Hydroxybutane-1,2,3-tricarboxylate <=> (Z)-But-2-ene-1,2,3-tricarboxylate + H2O (R04425, EC 4.2.1.99). Catalysed by aconitate hydratase A / 2-methylisocitrate dehydratase: acnA.
- Pyruvate <=> Acetyl-CoA. Pyruvate + CoA + NAD+ <=> Acetyl-CoA + CO2 + NADH + H+ (R00209, EC 1.2.1.104). Catalysed by pyruvate dehydrogenase E1 component: GCM25873_05220; dihydrolipoyl dehydrogenase: pdhD (GCM25873_05910).
- Pyruvate <=> Acetyl-CoA. Acetyl-CoA + Formate <=> CoA + Pyruvate (R00212, EC 2.3.1.54). Catalysed by formate C-acetyltransferase: GCM25873_15360.
- Succinate semialdehyde <=> Succinate. Succinate semialdehyde + NAD+ + H2O <=> Succinate + NADH + H+ (R00713, EC 1.2.1.16). Catalysed by succinate-semialdehyde dehydrogenase / glutarate-semialdehyde dehydrogenase: GCM25873_15270.
- Succinate semialdehyde <=> Succinate. Succinate semialdehyde + NADP+ + H2O <=> Succinate + NADPH + H+ (R00714, EC 1.2.1.16, 1.2.1.79). Catalysed by succinate-semialdehyde dehydrogenase / glutarate-semialdehyde dehydrogenase: GCM25873_15270.
- L-Glutamate <=> L-Glutamine. 2 L-Glutamate + NADP+ <=> L-Glutamine + 2-Oxoglutarate + NADPH + H+ (R00114, EC 1.4.1.13). Catalysed by glutamate synthase (NADPH) large chain: GCM25873_09680; glutamate synthase (NADPH) small chain: gltD.
- L-Glutamate <=> 2-Oxoglutarate. L-Glutamate + NAD+ + H2O <=> 2-Oxoglutarate + Ammonia + NADH + H+ (R00243, EC 1.4.1.3). Catalysed by glutamate dehydrogenase (NAD(P)+): GCM25873_26790.
- 2-Oxoglutarate <=> Succinyl-CoA. 2-Oxoglutarate + CoA + NAD+ <=> Succinyl-CoA + CO2 + NADH + H+ (R08549, EC 1.2.1.105). Catalysed by dihydrolipoyl dehydrogenase: pdhD.
- 4-Aminobutanoate <=> Succinate semialdehyde. 4-Aminobutanoate + 2-Oxoglutarate <=> Succinate semialdehyde + L-Glutamate (R01648, EC 2.6.1.19). Catalysed by 4-aminobutyrate aminotransferase / (S)-3-amino-2-methylpropionate transaminase / 5-aminovalerate transaminase: gabT.
- L-Glutamate <=> L-Glutamyl-tRNA(Glu). tRNA(Glu) + L-Glutamate + ATP <=> L-Glutamyl-tRNA(Glu) + Diphosphate + AMP (R05578, EC 6.1.1.17). Catalysed by glutamyl-tRNA synthetase: gltX (GCM25873_02800).
- Porphobilinogen <=> Hydroxymethylbilane. 4 Porphobilinogen + H2O <=> Hydroxymethylbilane + 4 Ammonia (R00084, EC 2.5.1.61). Catalysed by hydroxymethylbilane synthase: hemC1 (GCM25873_04050).
- Hydroxymethylbilane <=> Uroporphyrinogen III. Hydroxymethylbilane <=> Uroporphyrinogen III + H2O (R03165, EC 4.2.1.75). Catalysed by uroporphyrinogen-III synthase: GCM25873_04170.
- Uroporphyrinogen III <=> Precorrin 2. 2 S-Adenosyl-L-methionine + Uroporphyrinogen III <=> 2 S-Adenosyl-L-homocysteine + Precorrin 2 (R03194, EC 2.1.1.107). Catalysed by uroporphyrin-III C-methyltransferase / precorrin-2 dehydrogenase / sirohydrochlorin ferrochelatase: cysG (GCM25873_04160).
- Precorrin 2 <=> Sirohydrochlorin. Precorrin 2 + NAD+ <=> Sirohydrochlorin + NADH + H+ (R03947, EC 1.3.1.76). Catalysed by uroporphyrin-III C-methyltransferase / precorrin-2 dehydrogenase / sirohydrochlorin ferrochelatase: cysG.
- 3-Phospho-D-glycerate <=> 3-Phosphonooxypyruvate. 3-Phospho-D-glycerate + NAD+ <=> 3-Phosphonooxypyruvate + NADH + H+ (R01513, EC 1.1.1.95). Catalysed by D-3-phosphoglycerate dehydrogenase / 2-oxoglutarate reductase: serA (GCM25873_11660).
- Glycerone phosphate <=> Methylglyoxal. Glycerone phosphate <=> Methylglyoxal + Orthophosphate (R01016, EC 4.2.3.3). Catalysed by methylglyoxal synthase: mgsA (GCM25873_09630).
- D-Fructose 6-phosphate <=> D-Erythrose 4-phosphate. D-Fructose 6-phosphate + Orthophosphate <=> Acetyl phosphate + D-Erythrose 4-phosphate + H2O (R00761, EC 4.1.2.22). Catalysed by xylulose-5-phosphate/fructose-6-phosphate phosphoketolase: GCM25873_26940.
- D-Fructose 6-phosphate <=> D-Fructose 1,6-bisphosphate. Diphosphate + D-Fructose 6-phosphate <=> Orthophosphate + D-Fructose 1,6-bisphosphate (R00764, EC 2.7.1.90). Catalysed by diphosphate-dependent phosphofructokinase: pfp (GCM25873_06320); ATP-dependent phosphofructokinase / diphosphate-dependent phosphofructokinase: pfkA.
- D-Ribose 5-phosphate <=> 5-Phospho-alpha-D-ribose 1-diphosphate. ATP + D-Ribose 5-phosphate <=> AMP + 5-Phospho-alpha-D-ribose 1-diphosphate (R01049, EC 2.7.6.1). Catalysed by ribose-phosphate pyrophosphokinase: prs (GCM25873_16920).
- L-Serine <=> O-Acetyl-L-serine. L-Serine + Acetyl-CoA <=> O-Acetyl-L-serine + CoA (R00586, EC 2.3.1.30). Catalysed by serine O-acetyltransferase: GCM25873_14250.
- L-Serine <=> 5,10-Methylenetetrahydromethanopterin. L-Serine + 5,6,7,8-Tetrahydromethanopterin <=> 5,10-Methylenetetrahydromethanopterin + Glycine + H2O (R09099, EC 2.1.2.1). Catalysed by glycine hydroxymethyltransferase: glyA.
- 2-Phospho-D-glycerate <=> 3-Phospho-D-glycerate (R01518, EC 5.4.2.11). Catalysed by 2,3-bisphosphoglycerate-dependent phosphoglycerate mutase: gpm (GCM25873_17680).
- alpha-D-Glucose 6-phosphate <=> beta-D-Fructose 6-phosphate (R02740, EC 5.3.1.9). Catalysed by glucose-6-phosphate isomerase: pgi.
- L-Aspartate 4-semialdehyde <=> (2S,4S)-4-Hydroxy-2,3,4,5-tetrahydrodipicolinate. L-Aspartate 4-semialdehyde + Pyruvate <=> (2S,4S)-4-Hydroxy-2,3,4,5-tetrahydrodipicolinate + H2O (R10147, EC 4.3.3.7). Catalysed by 4-hydroxy-tetrahydrodipicolinate synthase: dapA (GCM25873_11910).
- 5-Hydroxy-2-oxo-4-ureido-2,5-dihydro-1H-imidazole-5-carboxylate <=> (S)-Allantoin. 5-Hydroxy-2-oxo-4-ureido-2,5-dihydro-1H-imidazole-5-carboxylate <=> (S)-Allantoin + CO2 (R06604, EC 4.1.1.97). Catalysed by 2-oxo-4-hydroxy-4-carboxy-5-ureidoimidazoline decarboxylase: GCM25873_01540.
- (S)-Allantoin <=> Allantoate. (S)-Allantoin + H2O <=> Allantoate (R02425, EC 3.5.2.5). Catalysed by allantoinase: allB (GCM25873_01640).
- Ammonia <=> L-Glutamine. ATP + L-Glutamate + Ammonia <=> ADP + Orthophosphate + L-Glutamine (R00253, EC 6.3.1.2). Catalysed by glutamine synthetase: GCM25873_05590, GCM25873_05800.
- Allantoate <=> (S)-Ureidoglycine. Allantoate + H2O <=> (S)-Ureidoglycine + Ammonia + CO2 (R02423, EC 3.5.3.9). Catalysed by allantoate deiminase: GCM25873_01520.
- Acrylic acid <=> Acrylamide. Acrylic acid + Ammonia <=> Acrylamide + H2O (R05551, EC 3.5.1.4). Catalysed by amidase: GCM25873_01490.
- O-Succinyl-L-homoserine + Hydrogen sulfide <=> L-Homocysteine + Succinate (R01288, EC 2.5.1.-). Catalysed by O-succinylhomoserine sulfhydrylase: metZ (GCM25873_19840).
- O-Phospho-L-serine <=> L-Serine. O-Phospho-L-serine + H2O <=> L-Serine + Orthophosphate (R00582, EC 3.1.3.3). Catalysed by phosphoserine phosphatase: GCM25873_03450.
- Ethanol <=> Acetaldehyde. Ethanol + NAD+ <=> Acetaldehyde + NADH + H+ (R00754, EC 1.1.1.1). Catalysed by alcohol dehydrogenase, propanol-preferring: adh (GCM25873_03570).
- D-Fructose 1-phosphate <=> Glycerone phosphate. D-Fructose 1-phosphate <=> Glycerone phosphate + D-Glyceraldehyde (R02568, EC 4.1.2.13). Catalysed by fructose-bisphosphate aldolase, class II: fba.
- L-Homoserine <=> O-Phospho-L-homoserine. ATP + L-Homoserine <=> ADP + O-Phospho-L-homoserine (R01771, EC 2.7.1.39). Catalysed by homoserine kinase: thrB (GCM25873_00780).
- O-Phospho-L-homoserine <=> L-Threonine. O-Phospho-L-homoserine + H2O <=> L-Threonine + Orthophosphate (R01466, EC 4.2.3.1). Catalysed by threonine synthase: GCM25873_00770.
- L-Homoserine <=> O-Succinyl-L-homoserine. Succinyl-CoA + L-Homoserine <=> CoA + O-Succinyl-L-homoserine (R01777, EC 2.3.1.46). Catalysed by homoserine O-acetyltransferase/O-succinyltransferase: metX_1 (GCM25873_17960), metX_2 (GCM25873_17990).
- (S)-Lactate <=> Pyruvate. (S)-Lactate + NAD+ <=> Pyruvate + NADH + H+ (R00703, EC 1.1.1.27). Catalysed by L-lactate dehydrogenase: ldh (GCM25873_27140).
- O-Phospho-L-serine <=> 3-Phosphonooxypyruvate. O-Phospho-L-serine + 2-Oxoglutarate <=> 3-Phosphonooxypyruvate + L-Glutamate (R04173, EC 2.6.1.52). Catalysed by phosphoserine aminotransferase: serC (GCM25873_17360).
- 2,3,4,5-Tetrahydrodipicolinate <=> (2S,4S)-4-Hydroxy-2,3,4,5-tetrahydrodipicolinate. 2,3,4,5-Tetrahydrodipicolinate + NAD+ + H2O <=> (2S,4S)-4-Hydroxy-2,3,4,5-tetrahydrodipicolinate + NADH + H+ (R04198, EC 1.17.1.8). Catalysed by 4-hydroxy-tetrahydrodipicolinate reductase: dapB (GCM25873_12010).
- 2,3,4,5-Tetrahydrodipicolinate <=> (2S,4S)-4-Hydroxy-2,3,4,5-tetrahydrodipicolinate. 2,3,4,5-Tetrahydrodipicolinate + NADP+ + H2O <=> (2S,4S)-4-Hydroxy-2,3,4,5-tetrahydrodipicolinate + NADPH + H+ (R04199, EC 1.17.1.8). Catalysed by 4-hydroxy-tetrahydrodipicolinate reductase: dapB.
- 2,3,4,5-Tetrahydrodipicolinate <=> N-Succinyl-2-L-amino-6-oxoheptanedioate. Succinyl-CoA + 2,3,4,5-Tetrahydrodipicolinate + H2O <=> CoA + N-Succinyl-2-L-amino-6-oxoheptanedioate (R04365, EC 2.3.1.117). Catalysed by 2,3,4,5-tetrahydropyridine-2,6-dicarboxylate N-succinyltransferase: dapD (GCM25873_15990).
- N-Succinyl-LL-2,6-diaminoheptanedioate <=> N-Succinyl-2-L-amino-6-oxoheptanedioate. N-Succinyl-LL-2,6-diaminoheptanedioate + 2-Oxoglutarate <=> N-Succinyl-2-L-amino-6-oxoheptanedioate + L-Glutamate (R04475, EC 2.6.1.17). Catalysed by acetylornithine/N-succinyldiaminopimelate aminotransferase: argD_1 (GCM25873_10640).
- trans-3-Chloro-2-propene-1-ol <=> trans-3-Chloroallyl aldehyde. trans-3-Chloro-2-propene-1-ol + NAD+ <=> trans-3-Chloroallyl aldehyde + NADH + H+ (R05233, EC 1.1.1.1). Catalysed by alcohol dehydrogenase, propanol-preferring: adh.
- cis-3-Chloro-2-propene-1-ol <=> cis-3-Chloroallyl aldehyde. cis-3-Chloro-2-propene-1-ol + NAD+ <=> cis-3-Chloroallyl aldehyde + NADH + H+ (R05234, EC 1.1.1.1). Catalysed by alcohol dehydrogenase, propanol-preferring: adh.
- 1-Hydroxymethylnaphthalene <=> 1-Naphthaldehyde. 1-Hydroxymethylnaphthalene + NAD+ <=> 1-Naphthaldehyde + NADH + H+ (R06917, EC 1.1.1.1). Catalysed by alcohol dehydrogenase, propanol-preferring: adh.
- (2-Naphthyl)methanol <=> 2-Naphthaldehyde. (2-Naphthyl)methanol + NAD+ <=> 2-Naphthaldehyde + NADH + H+ (R06927, EC 1.1.1.1). Catalysed by alcohol dehydrogenase, propanol-preferring: adh.
- 2-Phenylacetamide <=> Phenylacetic acid. 2-Phenylacetamide + H2O <=> Phenylacetic acid + Ammonia (R02540, EC 3.5.1.4). Catalysed by amidase: GCM25873_01490.
- Benzamide <=> Benzoate. Benzamide + H2O <=> Benzoate + Ammonia (R05590, EC 3.5.1.4). Catalysed by amidase: GCM25873_01490.

Modules complete in this genome
- Pentose phosphate pathway, oxidative phase, glucose-6P => ribulose-5P (M00006)
